AGORA2 Bacillus cereus BDRD Cer4: Fatty acid synthesis (part 2 of 2)
Organism: Bacillus cereus BDRD Cer4
127 reactions and 32 genes.

- 10-methyl-3-oxo-undecanoyl-ACP + proton + Nicotinamide adenine dinucleotide phosphate - reduced ⇌ 10-methyl-3-hydroxy-undecanoyl-ACP + Nicotinamide adenine dinucleotide phosphate in the cytosol. 10-methyl-3-oxo-undecanoyl-ACPNADP+ oxidoreductase (EC 1.1.1.100), encoded by BCERE0015_RS17495 or BCERE0015_RS22210 or BCERE0015_RS09620 or BCERE0015_RS19335 or BCERE0015_RS05040 or BCERE0015_RS15265 or BCERE0015_RS18325.
- 2-Methylprop-2-enoyl-CoA + Water → (S)-3-Hydroxyisobutyryl-CoA in the cytosol. 3-hydroxyacyl-CoA dehydratase (3-hydroxyisobutyryl-CoA) (EC 4.2.1.17), encoded by WP_000914180.1 or WP_000406876.1 or WP_033685304.1 or WP_000939818.1 or WP_000111564.1 or WP_000486377.1 or BCERE0015_RS22725.
- (R)-3-hydroxybutanoyl-CoA(4-) ⇌ crotonoyl-CoA(4-) + Water in the cytosol. 3-hydroxyacyl-CoA ((R)-3-hydroxybutanoyl-CoA) (EC 4.2.1.55), encoded by BCERE0015_RS04225 or BCERE0015_RS06305 or WP_001067916.1.
- (S)-3-hydroxybutanoyl-CoA(4-) ⇌ crotonoyl-CoA(4-) + Water in the cytosol. 3-hydroxyacyl-CoA dehydratase (3-hydroxybutanoyl-CoA) (EC 4.2.1.17), encoded by BCERE0015_RS22725 or WP_000939818.1 or WP_000111564.1 or WP_000486377.1 or WP_000914180.1 or WP_033685304.1 or WP_000406876.1.
- 2-methylcrotonoyl-CoA(4-) + Water ⇌ (2S,3S)-3-hydroxy-2-methylbutanoyl-CoA(4-) in the cytosol. 2-Methylprop-2-enoyl-CoA (2-Methylbut-2-enoyl-CoA) (EC 4.2.1.17), encoded by (WP_000406876.1 or WP_033685304.1 or WP_000914180.1 or WP_000486377.1 or WP_000111564.1 or WP_000939818.1 or BCERE0015_RS22725) or BCERE0015_RS24315.
- (2S,3S)-3-hydroxy-2-methylbutanoyl-CoA(4-) + Nicotinamide adenine dinucleotide ⇌ 2-methylacetoacetyl-CoA(4-) + proton + Nicotinamide adenine dinucleotide - reduced in the cytosol. 3-hydroxyacyl-CoA dehydrogenase (2-Methylacetoacetyl-CoA) (EC 1.1.1.35), encoded by (BCERE0015_RS24315 and BCERE0015_RS24315) or BCERE0015_RS24315.
- ATP + Coenzyme A + tetradecanoate (n-C14:0) → AMP + Diphosphate + Tetradecanoyl-CoA (n-C14:0CoA) in the cytosol. Fatty-Acid- Coenzyme A Ligase (Tetradecanoate) (EC 6.2.1.3), encoded by BCERE0015_RS05170 or WP_000980172.1 or WP_000281991.1 or BCERE0015_RS15645 or WP_000414746.1 or BCERE0015_RS22715 or BCERE0015_RS04185 or BCERE0015_RS17120 or WP_000473156.1 or WP_001055172.1.
- ATP + Coenzyme A + Hexadecanoate (n-C16:0) → AMP + Palmitoyl-CoA (n-C16:0CoA) + Diphosphate in the cytosol. C160 Fatty Acid Activation (EC 6.2.1.3), encoded by (WP_000414746.1 or BCERE0015_RS15645 or WP_000980172.1 or BCERE0015_RS05170 or WP_000281991.1 or WP_001055172.1 or WP_000473156.1 or BCERE0015_RS17120 or BCERE0015_RS04185 or BCERE0015_RS22715) or BCERE0015_RS27555.
- ATP + Coenzyme A + Hexadecenoate (n-C16:1) ⇌ AMP + Hexadecenoyl-CoA (n-C16:1CoA) + Diphosphate in the cytosol. Fatty-Acid- Coenzyme A Ligase (Hexadecenoate), encoded by WP_000980172.1 or BCERE0015_RS05170 or WP_000281991.1 or BCERE0015_RS15645 or WP_000414746.1 or BCERE0015_RS17120 or WP_000473156.1 or WP_001055172.1 or BCERE0015_RS22715 or BCERE0015_RS04185.
- ATP + Coenzyme A + octadecanoate (n-C18:0) → AMP + Diphosphate + Stearoyl-CoA (n-C18:0CoA) in the cytosol. C180 Fatty Acid Activation (EC 6.2.1.3), encoded by WP_001055172.1 or WP_000473156.1 or BCERE0015_RS17120 or BCERE0015_RS04185 or BCERE0015_RS22715 or WP_000414746.1 or BCERE0015_RS15645 or WP_000281991.1 or WP_000980172.1 or BCERE0015_RS05170.
- ATP + Coenzyme A + octadecenoate (n-C18:1) → AMP + Octadecenoyl-CoA (n-C18:1CoA) + Diphosphate in the cytosol. C181 Fatty Acid Activation (EC 6.2.1.3), encoded by WP_000980172.1 or WP_000281991.1 or BCERE0015_RS05170 or BCERE0015_RS15645 or WP_000414746.1 or BCERE0015_RS17120 or WP_000473156.1 or WP_001055172.1 or BCERE0015_RS22715 or BCERE0015_RS04185.
- ATP + Coenzyme A + Fatty acid (Anteiso-C15:0) ⇌ fa4coa,Anteiso-C15:0 CoA Anteisopentadecanoyl-CoA + AMP + Diphosphate in the cytosol. fatty-acid--CoA ligase (ANTEISO15) (EC 6.2.1.3), encoded by BCERE0015_RS15645 or WP_000414746.1 or WP_000980172.1 or BCERE0015_RS05170 or WP_000281991.1 or WP_000473156.1 or WP_001055172.1 or BCERE0015_RS17120 or BCERE0015_RS22715 or BCERE0015_RS04185.
- ATP + Coenzyme A + Fatty acid (Anteiso-C17:0) ⇌ fa12coa,Anteiso-C17:0 CoA Anteisoheptadecanoyl-CoA + AMP + Diphosphate in the cytosol. fatty-acid--CoA ligase (ANTEISO17) (EC 6.2.1.3), encoded by BCERE0015_RS17120 or WP_000473156.1 or WP_001055172.1 or BCERE0015_RS22715 or BCERE0015_RS04185 or WP_000281991.1 or WP_000980172.1 or BCERE0015_RS05170 or BCERE0015_RS15645 or WP_000414746.1.
- ATP + Coenzyme A + Fatty acid (Iso-C14:0) ⇌ AMP + fa1coa,Iso-C14:0 CoA Isotetradecanoyl-CoA + Diphosphate in the cytosol. fatty-acid--CoA ligase (ISO14) (EC 6.2.1.3), encoded by BCERE0015_RS17120 or WP_001055172.1 or WP_000473156.1 or BCERE0015_RS04185 or BCERE0015_RS22715 or WP_000980172.1 or BCERE0015_RS05170 or WP_000281991.1 or WP_000414746.1 or BCERE0015_RS15645.
- ATP + Coenzyme A + Fatty acid (Iso-C15:0) ⇌ AMP + fa3coa,Iso-C15:0 CoA Isopentadecanoyl-CoA + Diphosphate in the cytosol. fatty-acid--CoA ligase (ISO15) (EC 6.2.1.3), encoded by WP_000414746.1 or BCERE0015_RS15645 or BCERE0015_RS05170 or WP_000980172.1 or WP_000281991.1 or WP_001055172.1 or WP_000473156.1 or BCERE0015_RS17120 or BCERE0015_RS04185 or BCERE0015_RS22715.
- ATP + Coenzyme A + Fatty acid (iso-C16:0) ⇌ AMP + fa6coa,Iso-C16:0 CoA Isohexadecanoyl-CoA + Diphosphate in the cytosol. fatty-acid--CoA ligase (ISO16) (EC 6.2.1.3), encoded by BCERE0015_RS17120 or WP_000473156.1 or WP_001055172.1 or BCERE0015_RS22715 or BCERE0015_RS04185 or BCERE0015_RS05170 or WP_000980172.1 or WP_000281991.1 or BCERE0015_RS15645 or WP_000414746.1.
- ATP + Coenzyme A + Fatty acid (Iso-C17:0) ⇌ AMP + fa11coa, Iso-C17:0 CoA Isoheptadecanoyl-CoA + Diphosphate in the cytosol. fatty-acid--CoA ligase (ISO17) (EC 6.2.1.3), encoded by BCERE0015_RS15645 or WP_000414746.1 or WP_000980172.1 or WP_000281991.1 or BCERE0015_RS05170 or WP_000473156.1 or WP_001055172.1 or BCERE0015_RS17120 or BCERE0015_RS22715 or BCERE0015_RS04185.
- Acetoacetyl-CoA + proton + Nicotinamide adenine dinucleotide - reduced ⇌ (S)-3-hydroxybutanoyl-CoA(4-) + Nicotinamide adenine dinucleotide in the cytosol. 3-hydroxyacyl-CoA dehydrogenase (acetoacetyl-CoA) (EC 1.1.1.35), encoded by (BCERE0015_RS24315 and BCERE0015_RS24315) or BCERE0015_RS24315.
- 3-Oxohexanoyl-CoA + proton + Nicotinamide adenine dinucleotide - reduced ⇌ (S)-3-Hydroxyhexanoyl-CoA + Nicotinamide adenine dinucleotide in the cytosol. 3-hydroxyacyl-CoA dehydrogenase (3-oxohexanoyl-CoA) (EC 1.1.1.35), encoded by (BCERE0015_RS24315 and BCERE0015_RS24315) or BCERE0015_RS24315.
- 3-Oxooctanoyl-CoA + proton + Nicotinamide adenine dinucleotide - reduced ⇌ (S)-3-Hydroxyoctanoyl-CoA + Nicotinamide adenine dinucleotide in the cytosol. 3-hydroxyacyl-CoA dehydrogenase (3-oxooctanoyl-CoA) (EC 1.1.1.35), encoded by (BCERE0015_RS24315 and BCERE0015_RS24315) or BCERE0015_RS24315.
- (S)-3-Hydroxyoctanoyl-CoA ⇌ Water + trans-Oct-2-enoyl-CoA in the cytosol. 3-hydroxyacyl-CoA dehydratase (3-hydroxyoctanoyl-CoA) (EC 4.2.1.17), encoded by BCERE0015_RS22725 or WP_000486377.1 or WP_000111564.1 or WP_000939818.1 or WP_033685304.1 or WP_000406876.1 or WP_000914180.1.
- 3-Oxodecanoyl-CoA + proton + Nicotinamide adenine dinucleotide - reduced ⇌ (S)-3-Hydroxydecanoyl-CoA + Nicotinamide adenine dinucleotide in the cytosol. 3-hydroxyacyl-CoA dehydrogenase (3-oxodecanoyl-CoA) (EC 1.1.1.35), encoded by (BCERE0015_RS24315 and BCERE0015_RS24315) or BCERE0015_RS24315.
- (S)-3-Hydroxydecanoyl-CoA ⇌ trans-Dec-2-enoyl-CoA + Water in the cytosol. 3-hydroxyacyl-CoA dehydratase (3-hydroxydecanoyl-CoA) (EC 4.2.1.17), encoded by BCERE0015_RS22725 or WP_033685304.1 or WP_000406876.1 or WP_000914180.1 or WP_000111564.1 or WP_000486377.1 or WP_000939818.1.
- 3-Oxododecanoyl-CoA + proton + Nicotinamide adenine dinucleotide - reduced ⇌ (S)-3-Hydroxydodecanoyl-CoA + Nicotinamide adenine dinucleotide in the cytosol. 3-hydroxyacyl-CoA dehydrogenase (3-oxododecanoyl-CoA) (EC 1.1.1.35), encoded by (BCERE0015_RS24315 and BCERE0015_RS24315) or BCERE0015_RS24315.
- (S)-3-Hydroxydodecanoyl-CoA ⇌ trans-Dodec-2-enoyl-CoA + Water in the cytosol. 3-hydroxyacyl-CoA dehydratase (3-hydroxydodecanoyl-CoA) (EC 4.2.1.17), encoded by BCERE0015_RS22725 or WP_000486377.1 or WP_000111564.1 or WP_000939818.1 or WP_033685304.1 or WP_000406876.1 or WP_000914180.1.
- 3-Oxotetradecanoyl-CoA + proton + Nicotinamide adenine dinucleotide - reduced ⇌ (S)-3-Hydroxytetradecanoyl-CoA + Nicotinamide adenine dinucleotide in the cytosol. 3-hydroxyacyl-CoA dehydrogenase (3-oxotetradecanoyl-CoA) (EC 1.1.1.35), encoded by (BCERE0015_RS24315 and BCERE0015_RS24315) or BCERE0015_RS24315.
- (S)-3-Hydroxytetradecanoyl-CoA ⇌ Water + trans-Tetradec-2-enoyl-CoA in the cytosol. 3-hydroxyacyl-CoA dehydratase (3-hydroxytetradecanoyl-CoA) (EC 4.2.1.17), encoded by WP_000914180.1 or WP_033685304.1 or WP_000406876.1 or WP_000939818.1 or WP_000111564.1 or WP_000486377.1 or BCERE0015_RS22725.
- 3-oxopalmitoyl-CoA(4-) + proton + Nicotinamide adenine dinucleotide - reduced ⇌ (S)-3-Hydroxyhexadecanoyl-CoA + Nicotinamide adenine dinucleotide in the cytosol. 3-hydroxyacyl-CoA dehydrogenase (3-oxohexadecanoyl-CoA) (EC 1.1.1.35), encoded by (BCERE0015_RS24315 and BCERE0015_RS24315) or BCERE0015_RS24315.
- (S)-3-Hydroxyhexadecanoyl-CoA ⇌ Water + trans-Hexadec-2-enoyl-CoA in the cytosol. 3-hydroxyacyl-CoA dehydratase (3-hydroxyhexadecanoyl-CoA) (EC 4.2.1.17), encoded by BCERE0015_RS22725 or WP_000486377.1 or WP_000111564.1 or WP_000939818.1 or WP_000406876.1 or WP_033685304.1 or WP_000914180.1.
- (3S)-3-Hydroxyadipyl-CoA + Nicotinamide adenine dinucleotide → proton + Nicotinamide adenine dinucleotide - reduced + 3-Oxoadipyl-CoA in the cytosol. 3-hydroxyadipyl-CoA dehydrogenase (NADH) (EC 1.1.1.35), encoded by (BCERE0015_RS24315 and BCERE0015_RS24315) or BCERE0015_RS24315.
- Acetyl-ACP + proton + Malonyl-[acyl-carrier protein] → acyl carrier protein + Acetoacetyl-ACP + Carbon dioxide in the cytosol. beta-ketoacyl-ACP synthase (EC 2.3.1.41), encoded by BCERE0015_RS05610 and BCERE0015_RS05605.
- Acetoacetyl-ACP + proton + Nicotinamide adenine dinucleotide phosphate - reduced ⇌ (3R)-3-Hydroxyacyl-[acyl-carrier protein] + Nicotinamide adenine dinucleotide phosphate in the cytosol. 3-oxoacyl-[acyl-carrier-protein] reductase (n-C4:0) (EC 1.1.1.100), encoded by BCERE0015_RS17495 or BCERE0015_RS19335 or BCERE0015_RS09620 or BCERE0015_RS22210 or BCERE0015_RS18325 or BCERE0015_RS05040 or BCERE0015_RS15265.
- (3R)-3-Hydroxyacyl-[acyl-carrier protein] → But-2-enoyl-[acyl-carrier protein] + Water in the cytosol. 3-hydroxyacyl-[acyl-carrier-protein] dehydratase (n-C4:0) (EC 4.2.1.59), no gene assigned.
- But-2-enoyl-[acyl-carrier protein] + proton + Nicotinamide adenine dinucleotide - reduced → Butyryl-ACP (n-C4:0ACP) + Nicotinamide adenine dinucleotide in the cytosol. enoyl-[acyl-carrier-protein] reductase (NADH) (n-C4:0) (EC 1.3.1.9), encoded by BCERE0015_RS05825.
- Butyryl-ACP (n-C4:0ACP) + proton + Malonyl-[acyl-carrier protein] → 3-Oxohexanoyl-[acyl-carrier protein] + acyl carrier protein + Carbon dioxide in the cytosol. 3-oxoacyl-[acyl-carrier-protein] synthase (n-C6:0) (EC 2.3.1.41), encoded by BCERE0015_RS05605 and BCERE0015_RS05610.
- 3-Oxohexanoyl-[acyl-carrier protein] + proton + Nicotinamide adenine dinucleotide phosphate - reduced ⇌ (R)-3-Hydroxyhexanoyl-[acyl-carrier protein] + Nicotinamide adenine dinucleotide phosphate in the cytosol. 3-oxoacyl-[acyl-carrier-protein] reductase (n-C6:0) (EC 1.1.1.100), encoded by BCERE0015_RS18325 or BCERE0015_RS15265 or BCERE0015_RS05040 or BCERE0015_RS17495 or BCERE0015_RS19335 or BCERE0015_RS09620 or BCERE0015_RS22210.
- (R)-3-Hydroxyhexanoyl-[acyl-carrier protein] → Water + trans-Hex-2-enoyl-[acyl-carrier protein] in the cytosol. 3-hydroxyacyl-[acyl-carrier-protein] dehydratase (n-C6:0) (EC 4.2.1.59), no gene assigned.
- proton + Nicotinamide adenine dinucleotide - reduced + trans-Hex-2-enoyl-[acyl-carrier protein] → Hexanoyl-ACP (n-C6:0ACP) + Nicotinamide adenine dinucleotide in the cytosol. enoyl-[acyl-carrier-protein] reductase (NADH) (n-C6:0) (EC 1.3.1.9), encoded by BCERE0015_RS05825.
- proton + Hexanoyl-ACP (n-C6:0ACP) + Malonyl-[acyl-carrier protein] → 3-Oxooctanoyl-[acyl-carrier protein] + acyl carrier protein + Carbon dioxide in the cytosol. 3-oxoacyl-[acyl-carrier-protein] synthase (n-C8:0) (EC 2.3.1.41), encoded by BCERE0015_RS05605 and BCERE0015_RS05610.
- 3-Oxooctanoyl-[acyl-carrier protein] + proton + Nicotinamide adenine dinucleotide phosphate - reduced ⇌ (R)-3-Hydroxyoctanoyl-[acyl-carrier protein] + Nicotinamide adenine dinucleotide phosphate in the cytosol. 3-oxoacyl-[acyl-carrier-protein] reductase (n-C8:0) (EC 1.1.1.100), encoded by BCERE0015_RS09620 or BCERE0015_RS19335 or BCERE0015_RS22210 or BCERE0015_RS17495 or BCERE0015_RS18325 or BCERE0015_RS05040 or BCERE0015_RS15265.
- (R)-3-Hydroxyoctanoyl-[acyl-carrier protein] → Water + trans-Oct-2-enoyl-[acyl-carrier protein] in the cytosol. 3-hydroxyacyl-[acyl-carrier-protein] dehydratase (n-C8:0) (EC 4.2.1.59), no gene assigned.
- proton + Nicotinamide adenine dinucleotide - reduced + trans-Oct-2-enoyl-[acyl-carrier protein] → Nicotinamide adenine dinucleotide + Octanoyl-ACP (n-C8:0ACP) in the cytosol. enoyl-[acyl-carrier-protein] reductase (NADH) (n-C8:0) (EC 1.3.1.9), encoded by BCERE0015_RS05825.
- proton + Malonyl-[acyl-carrier protein] + Octanoyl-ACP (n-C8:0ACP) → 3-Oxodecanoyl-[acyl-carrier protein] + acyl carrier protein + Carbon dioxide in the cytosol. 3-oxoacyl-[acyl-carrier-protein] synthase (n-C10:0) (EC 2.3.1.41), encoded by BCERE0015_RS05605 and BCERE0015_RS05610.
- 3-Oxodecanoyl-[acyl-carrier protein] + proton + Nicotinamide adenine dinucleotide phosphate - reduced ⇌ (R)-3-Hydroxydecanoyl-[acyl-carrier protein] + Nicotinamide adenine dinucleotide phosphate in the cytosol. 3-oxoacyl-[acyl-carrier-protein] reductase (n-C10:0) (EC 1.1.1.100), encoded by BCERE0015_RS18325 or BCERE0015_RS15265 or BCERE0015_RS05040 or BCERE0015_RS19335 or BCERE0015_RS09620 or BCERE0015_RS22210 or BCERE0015_RS17495.
- (R)-3-Hydroxydecanoyl-[acyl-carrier protein] → Water + trans-Dec-2-enoyl-[acyl-carrier protein] in the cytosol. 3-hydroxyacyl-[acyl-carrier-protein] dehydratase (n-C10:0) (EC 4.2.1.59), no gene assigned.
- proton + Nicotinamide adenine dinucleotide - reduced + trans-Dec-2-enoyl-[acyl-carrier protein] → Decanoyl-ACP (n-C10:0ACP) + Nicotinamide adenine dinucleotide in the cytosol. enoyl-[acyl-carrier-protein] reductase (NADH) (n-C10:0) (EC 1.3.1.9), encoded by BCERE0015_RS05825.
- Decanoyl-ACP (n-C10:0ACP) + proton + Malonyl-[acyl-carrier protein] → 3-Oxododecanoyl-[acyl-carrier protein] + acyl carrier protein + Carbon dioxide in the cytosol. 3-oxoacyl-[acyl-carrier-protein] synthase (n-C12:0) (EC 2.3.1.41), encoded by BCERE0015_RS05610 and BCERE0015_RS05605.
- 3-Oxododecanoyl-[acyl-carrier protein] + proton + Nicotinamide adenine dinucleotide phosphate - reduced ⇌ (R)-3-Hydroxydodecanoyl-[acyl-carrier protein] + Nicotinamide adenine dinucleotide phosphate in the cytosol. 3-oxoacyl-[acyl-carrier-protein] reductase (n-C12:0) (EC 1.1.1.100), encoded by BCERE0015_RS15265 or BCERE0015_RS05040 or BCERE0015_RS18325 or BCERE0015_RS17495 or BCERE0015_RS22210 or BCERE0015_RS19335 or BCERE0015_RS09620.
- (R)-3-Hydroxydodecanoyl-[acyl-carrier protein] → Water + trans-Dodec-2-enoyl-[acyl-carrier protein] in the cytosol. 3-hydroxyacyl-[acyl-carrier-protein] dehydratase (n-C12:0) (EC 4.2.1.59), no gene assigned.
- proton + Nicotinamide adenine dinucleotide - reduced + trans-Dodec-2-enoyl-[acyl-carrier protein] → Dodecanoyl-ACP (n-C12:0ACP) + Nicotinamide adenine dinucleotide in the cytosol. enoyl-[acyl-carrier-protein] reductase (NADH) (n-C12:0) (EC 1.3.1.9), encoded by BCERE0015_RS05825.
- Dodecanoyl-ACP (n-C12:0ACP) + proton + Malonyl-[acyl-carrier protein] → 3-Oxotetradecanoyl-[acyl-carrier protein] + acyl carrier protein + Carbon dioxide in the cytosol. 3-oxoacyl-[acyl-carrier-protein] synthase (n-C14:0) (EC 2.3.1.41), encoded by BCERE0015_RS05605 and BCERE0015_RS05610.
- 3-Oxotetradecanoyl-[acyl-carrier protein] + proton + Nicotinamide adenine dinucleotide phosphate - reduced ⇌ (R)-3-Hydroxytetradecanoyl-[acyl-carrier protein] + Nicotinamide adenine dinucleotide phosphate in the cytosol. 3-oxoacyl-[acyl-carrier-protein] reductase (n-C14:0) (EC 1.1.1.100), encoded by BCERE0015_RS22210 or BCERE0015_RS09620 or BCERE0015_RS19335 or BCERE0015_RS17495 or BCERE0015_RS15265 or BCERE0015_RS05040 or BCERE0015_RS18325.
- (R)-3-Hydroxytetradecanoyl-[acyl-carrier protein] → Water + trans-Tetradec-2-enoyl-[acyl-carrier protein] in the cytosol. 3-hydroxyacyl-[acyl-carrier-protein] dehydratase (n-C14:0) (EC 4.2.1.59), no gene assigned.
- proton + Nicotinamide adenine dinucleotide - reduced + trans-Tetradec-2-enoyl-[acyl-carrier protein] → Myristoyl-ACP (n-C14:0ACP) + Nicotinamide adenine dinucleotide in the cytosol. enoyl-[acyl-carrier-protein] reductase (NADH) (n-C14:0) (EC 1.3.1.9), encoded by BCERE0015_RS05825.
- proton + Malonyl-[acyl-carrier protein] + Myristoyl-ACP (n-C14:0ACP) → 3-Oxohexadecanoyl-[acyl-carrier protein] + acyl carrier protein + Carbon dioxide in the cytosol. 3-oxoacyl-[acyl-carrier-protein] synthase (n-C16:0) (EC 2.3.1.41), encoded by BCERE0015_RS05605 and BCERE0015_RS05610.
- 3-Oxohexadecanoyl-[acyl-carrier protein] + proton + Nicotinamide adenine dinucleotide phosphate - reduced ⇌ R-3-hydroxypalmitoyl-[acyl-carrier protein] + Nicotinamide adenine dinucleotide phosphate in the cytosol. 3-oxoacyl-[acyl-carrier-protein] reductase (n-C16:0) (EC 1.1.1.100), encoded by BCERE0015_RS17495 or BCERE0015_RS09620 or BCERE0015_RS19335 or BCERE0015_RS22210 or BCERE0015_RS18325 or BCERE0015_RS05040 or BCERE0015_RS15265.
- R-3-hydroxypalmitoyl-[acyl-carrier protein] → Water + trans-Hexadec-2-enoyl-[acyl-carrier protein] in the cytosol. 3-hydroxyacyl-[acyl-carrier-protein] dehydratase (n-C16:0) (EC 4.2.1.59), no gene assigned.
- proton + Nicotinamide adenine dinucleotide - reduced + trans-Hexadec-2-enoyl-[acyl-carrier protein] → Nicotinamide adenine dinucleotide + Palmitoyl-ACP (n-C16:0ACP) in the cytosol. enoyl-[acyl-carrier-protein] reductase (NADH) (n-C16:0) (EC 1.3.1.9), encoded by BCERE0015_RS05825.
- proton + Malonyl-[acyl-carrier protein] + Palmitoyl-ACP (n-C16:0ACP) → 3-Oxooctadecanoyl-[acyl-carrier protein] + acyl carrier protein + Carbon dioxide in the cytosol. 3-oxoacyl-[acyl-carrier-protein] synthase (n-C18:0) (EC 2.3.1.41), encoded by BCERE0015_RS05605 and BCERE0015_RS05610.
- 3-Oxooctadecanoyl-[acyl-carrier protein] + proton + Nicotinamide adenine dinucleotide phosphate - reduced ⇌ (R)-3-Hydroxyoctadecanoyl-[acyl-carrier protein] + Nicotinamide adenine dinucleotide phosphate in the cytosol. 3-oxoacyl-[acyl-carrier-protein] reductase (n-C18:0) (EC 1.1.1.100), encoded by BCERE0015_RS17495 or BCERE0015_RS22210 or BCERE0015_RS19335 or BCERE0015_RS09620 or BCERE0015_RS15265 or BCERE0015_RS05040 or BCERE0015_RS18325.
- (R)-3-Hydroxyoctadecanoyl-[acyl-carrier protein] → Water + trans-octadec-2-enoyl-[acyl-carrier protein] in the cytosol. 3-hydroxyacyl-[acyl-carrier-protein] dehydratase (n-C18:0) (EC 4.2.1.59), no gene assigned.
- proton + Nicotinamide adenine dinucleotide - reduced + trans-octadec-2-enoyl-[acyl-carrier protein] → Nicotinamide adenine dinucleotide + Octadecanoyl-ACP (n-C18:0ACP) in the cytosol. enoyl-[acyl-carrier-protein] reductase (NADH) (n-C18:0) (EC 1.3.1.9), encoded by BCERE0015_RS05825.